AGORA2 Enterococcus faecalis D6: Benzoate degradation
Organism: Enterococcus faecalis D6
3 reactions and 2 genes.

- 2-Hydroxymuconate ⇌ 4-Oxalocrotonate in the cytosol. 4-oxalocrotonate tautomerase (EC 5.3.2.6), encoded by EFLG_RS15450.
- H2O + H+ + 4-Oxalocrotonate ⇌ 4-Hydroxy-2-oxopentanoate + CO2 in the cytosol. 4-Oxalocrotonate decarboxylase, encoded by WP_002355939.1.
- 2-Polyprenylphenol + CO2 ⇌ 4-Hydroxy-3-polyprenylbenzoate + H+ in the cytosol. 4-hydroxy-3-polyprenylbenzoate carboxy-lyase, encoded by WP_002355939.1.

Genes: EFLG_RS15450, WP_002355939.1